One subsystem of Generated from BioCyc Pathway/Genome Database (bernardnguyen/RetSynth), a genome-scale metabolic model of an organism or community that the file does not name: 3 reactions and 4 genes.

1. 5-exo-hydroxycamphor dehydrogenase, EC 1.1.1.327
   (+)-exo-5-hydroxycamphor + NAD+ => H+ + (+)-bornane-2,5-dione + NADH  (CCO-CYTOSOL)
   Genes: G-2142

2. (+)-bornane-2,5-dione,NADH:oxygen oxidoreductase (1,2-lactonizing), EC 1.14.13.162
   H+ + (+)-bornane-2,5-dione + NADH + oxygen => (+)-5-oxo-1,2-campholide + NAD+ + H2O  (CCO-CYTOSOL)
   Genes: G-16004 and G-16003 and G-2741

3. R544-RXN
   (+)-5-oxo-1,2-campholide => H+ + [(1R)-4,5,5-trimethyl-2-oxocyclopent-3-enyl]acetate  (CCO-CYTOSOL)

Genes: G-2142, G-16004, G-16003, G-2741

Subsystem: (+)-camphor degradation